One subsystem of EMBL GEMs Mycoplasma hyopneumoniae J, a genome-scale metabolic model of Mycoplasma hyopneumoniae J: 4 reactions and 2 genes.
The model file names no subsystems; reactions are grouped by the subsystem or pathway that their identifiers have in BiGG, VMH, KEGG or MetaCyc, so a group may be only a fragment of its pathway.

- NAD+ + 3-Hydroxy-2-methylpropanoate -> H+ + NADH + 2R 2 Methyl 3 oxopropanoate in the cytosol. 3 hydroxyisobutyrate dehydrogenase, no gene assigned.
- CoA + NAD+ + S Methylmalonate semialdehyde -> CO2 + NADH + Propanoyl-CoA in the cytosol. Methylmalonate semialdehyde dehydrogenase  acylating, encoded by MHJ_RS01195.
- Reduced thioredoxin + L methionine R oxide -> H2O + L-Methionine + Oxidized thioredoxin in the cytosol. L methionine R oxide reductase  trdrd, encoded by msrB.
- Hydrogen peroxide + L-Methionine -> H2O + L methionine R oxide in the cytosol. L methionine R oxide  H2O2, encoded by msrB.

Subsystem: Amino acids and related molecules